Lactobacillus silagei JCM 19001 (Tjmoutinho/Lactobacillus): Glycerolipid metabolism
Organism: Secundilactobacillus silagei JCM 19001
4 reactions and 16 genes.
The model file names no subsystems; reactions are grouped by the subsystem or pathway that their identifiers have in BiGG, VMH, KEGG or MetaCyc, so a group may be only a fragment of its pathway.

- NAD + Glycerol <-> NADH + H+ + Glycerone in the cytosol. glycerol:NAD+ 2-oxidoreductase (EC 1.1.1.6), encoded by (1302250_._3_._peg_._2162 or 1302250_._3_._peg_._480) or (1302250_._3_._peg_._2162 or 1302250_._3_._peg_._480).
- ATP + Glycerol <-> ADP + H+ + Glycerol-3-phosphate in the cytosol. ATP:glycerol 3-phosphotransferase (EC 2.7.1.30), encoded by 1302250_._3_._peg_._1486 or 1302250_._3_._peg_._1487 or 1302250_._3_._peg_._3220 or 1302250_._3_._peg_._3221 or 1302250_._3_._peg_._3222 or 1302250_._3_._peg_._3342.
- NAD + Glycerol <-> NADH + H+ + D-Glyceraldehyde in the cytosol. Glycerol:NAD+ oxidoreductase (EC 1.1.1.-, 1.1.1.1, 1.1.1.21), encoded by 1302250_._3_._peg_._1221 or 1302250_._3_._peg_._1222 or 1302250_._3_._peg_._1223 or 1302250_._3_._peg_._1306 or 1302250_._3_._peg_._1704 or 1302250_._3_._peg_._1933 or 1302250_._3_._peg_._348.
- NAD + 1,3-Propanediol <-> NADH + H+ + 3-Hydroxypropanal in the cytosol. propane-1,3-diol:NAD+ 1-oxidoreductase (EC 1.1.1.202), encoded by 1302250_._3_._peg_._1229 or 1302250_._3_._peg_._1229.